# Cardiolipin Biosynthesis CL(13:0/14:0/i-16:0/24:0) (SMP0666469)

Organism: Rattus norvegicus
Category: Metabolite Pathway / Metabolic
Propagated by homology from SMP0225781

## Summary
Cardiolipin (CL) is an important component of the inner mitochondrial membrane where it constitutes about 20% of the total lipid composition. It is essential for the optimal function of numerous enzymes that are involved in mitochondrial energy metabolism (Wikipedia). Cardiolipin biosynthesis occurs mainly in the mitochondria, but there also exists an alternative synthesis route for CDP-diacylglycerol that takes place in the endoplasmic reticulum. This second route may supplement this pathway. All membrane-localized enzymes are coloured dark green in the image. First, dihydroxyacetone phosphate (or glycerone phosphate) from glycolysis is used by the cytosolic enzyme glycerol-3-phosphate dehydrogenase [NAD(+)] to synthesize sn-glycerol 3-phosphate. Second, the mitochondrial outer membrane enzyme glycerol-3-phosphate acyltransferase esterifies an acyl-group to the sn-1 position of sn-glycerol 3-phosphate to form 1-acyl-sn-glycerol 3-phosphate (lysophosphatidic acid or LPA). Third, the enzyme 1-acyl-sn-glycerol-3-phosphate acyltransferase converts LPA into phosphatidic acid (PA or 1,2-diacyl-sn-glycerol 3-phosphate) by esterifying an acyl-group to the sn-2 position of the glycerol backbone. PA is then transferred to the inner mitochondrial membrane to continue cardiolipin synthesis. Fourth, magnesium-dependent phosphatidate cytidylyltransferase catalyzes the conversion of PA into CDP-diacylglycerol. Fifth, CDP-diacylglycerol--glycerol-3-phosphate 3-phosphatidyltransferase synthesizes phosphatidylglycerophosphate (PGP). Sixth, phosphatidylglycerophosphatase and protein-tyrosine phosphatase dephosphorylates PGP to form phosphatidylglycerol (PG). Last, cardiolipin synthase catalyzes the synthesis of cardiolipin by transferring a phosphatidyl group from a second CDP-diacylglycerol to PG. It requires a divalent metal cation cofactor.

## References
PMID 15057822, PMID 22673903, PMID 15489334, PMID 15632090